AGORA2 Enterococcus faecalis WH257: Fatty acid oxidation
Organism: Enterococcus faecalis WH257
3 reactions and 5 genes.

reaction | equation | compartment | EC | gene rule | PMID
ACCOAC: Acetyl Coenzyme A Carboxylase | Acetyl-CoA + ATP + Bicarbonate → ADP + H+ + Malonyl-CoA + phosphate | cytosol | 6.4.1.2 | UCU_RS18360 | -
MCOATA: Malonyl Coenzyme A-Acp Transacylase | acyl carrier protein + Malonyl-CoA ⇌ CoA + Malonyl-[acyl-carrier protein] | cytosol | 2.3.1.85 | UCU_RS15790 | -
ACOATA: Acetyl Coenzyme A Acp Transacylase | acyl carrier protein + Acetyl-CoA ⇌ Acetyl-ACP + CoA | cytosol | 2.3.1.38 | UCU_RS15805 and (UCU_RS15780 or UCU_RS04325) | -